One subsystem of AAA028I14_SEED_model (celawson87/reverseEcology), a genome-scale metabolic model of an organism or community that the file does not name: 6 reactions and 7 genes.
The model file names no subsystems; reactions are grouped by the subsystem or pathway that their identifiers have in BiGG, VMH, KEGG or MetaCyc, so a group may be only a fragment of its pathway.

1. L-Threonine acetaldehyde-lyase, EC 4.1.2.5
   L-Threonine <-> Acetaldehyde + Glycine  (cytosol_0)
   Genes: AAA028I14_CDS_94

2. glycine:lipoylprotein oxidoreductase (decarboxylating and, EC 1.4.4.2
   H+ + Lipoylprotein + Glycine -> CO2 + S-Aminomethyldihydrolipoylprotein  (cytosol_0)
   Genes: AAA028I14_CDS_759

3. S-aminomethyldihydrolipoylprotein:(6S)-tetrahydrofolate, EC 2.1.2.10
   Tetrahydrofolate + S-Aminomethyldihydrolipoylprotein -> NH3 + 5-10-Methylenetetrahydrofolate + Dihydrolipolprotein  (cytosol_0)
   Genes: AAA028I14_CDS_764 and AAA028I14_CDS_443

4. dihydrolipoylprotein:NAD+ oxidoreductase, EC 1.8.1.4
   NAD + Dihydrolipolprotein <-> H+ + NADH + Lipoylprotein  (cytosol_0)
   Genes: (AAA028I14_CDS_764 and unknown genes or (AAA028I14_CDS_764 and AAA028I14_CDS_759)

5. L-O-Phosphoserine phosphohydrolase, EC 3.1.3.3
   phosphoserine + H2O -> H+ + Phosphate + L-Serine  (cytosol_0)
   Genes: AAA028I14_CDS_730

6. L-Serine hydro-lyase (adding indoleglycerol-phosphate), EC 4.2.1.20
   Indoleglycerol phosphate + L-Serine -> L-Tryptophan + Glyceraldehyde3-phosphate + H2O  (cytosol_0)
   Genes: AAA028I14_CDS_302 and AAA028I14_CDS_301

Subsystem: Glycine, serine and threonine metabolism